One subsystem of 16bestgem Ectocarpus sp7, a genome-scale metabolic model of Ectocarpus: 3 reactions and 20 genes.

reaction | equation | compartment | EC | gene rule | PMID
2,3,4-saturated fatty acyl-CoA synthetase | a 2,3,4-saturated fatty acid + coenzyme A + ATP -> a 2,3,4-saturated fatty acyl CoA + diphosphate + AMP | cytosol | - | (Ec_03_003710_1 and Ec_03_003740_1 and Ec_00_002940_1 and Ec_03_003740_2) or (Ec_03_003740_1 and Ec_00_002940_1 and Ec_03_003740_2) or (Ec_01_001560_1) or (Ec_12_008720_1) or (Ec_00_002940_1) or (Ec_03_003740_1 and Ec_03_003740_2) or (Ec_26_002720_1) or (Ec_03_003710_1) or (Ec_02_006430_1) | -
acyl-CoA oxidase | a 2,3,4-saturated fatty acyl CoA + dioxygen -> a (2E)-2-enoyl-CoA + hydrogen peroxide | cytosol | - | (Ec_22_002920_1) or (Ec_26_003940_1 and Ec_26_003940_2) or (Ec_26_004320_2 and Ec_26_004320_1) or (Ec_22_000330_1) or (Ec_26_003940_2) | -
2-methylacetoacetyl-CoA thiolase [misleading] | a 2,3,4-saturated 3-oxoacyl-CoA + coenzyme A -> a 2,3,4-saturated fatty acyl CoA + acetyl-CoA | cytosol | - | (Ec_19_004630_1) or (Ec_26_003940_1 and Ec_26_003940_2) or (Ec_16_001250_1) or (Ec_24_000870_1) or (Ec_22_002850_1) or (Ec_09_002970_2 and Ec_09_002970_1) or (Ec_26_003940_2) | -

Genes: Ec_03_003710_1, Ec_03_003740_1, Ec_00_002940_1, Ec_03_003740_2, Ec_01_001560_1, Ec_12_008720_1, Ec_26_002720_1, Ec_02_006430_1, Ec_19_004630_1, Ec_26_003940_1, Ec_26_003940_2, Ec_16_001250_1, Ec_24_000870_1, Ec_22_002850_1, Ec_09_002970_2, Ec_09_002970_1, Ec_22_002920_1, Ec_26_004320_2, Ec_26_004320_1, Ec_22_000330_1

Subsystem: fatty acid beta-oxidation (peroxisome, yeast)